Sulfur metabolism in Homo sapiens
Subsystem of blankName (saracardoso/Metabolic_Models), a genome-scale metabolic model of Homo sapiens. It holds 8 reactions and 7 genes.

- 3-sulfinoalanine + AKG + H+ => 3-sulfinylpyruvic acid + glutamate in the cytosol. MAR03861 (EC 2.6.1.1), encoded by GOT1. Closed in the default model.
- 3-sulfinylpyruvic acid + H2O => H+ + pyruvate + sulfite in the cytosol. MAR03851, no gene assigned. Closed in the default model.
- 3-sulfinylpyruvic acid + H2O => H+ + pyruvate + sulfite in the mitochondria. MAR03866, no gene assigned.
- SAM + THF => 5-methyl-THF + SAH in the cytosol. MAR03915 (EC 2.1.1.8), encoded by HNMT. Closed in the default model.
- H2O + PAP => AMP + Pi in the cytosol. MAR04084 (EC 3.1.3.7), encoded by BPNT2 or BPNT1. PMID 10224133.
- H2O + PAPS => adenylyl sulfate + Pi in the cytosol. MAR04187 (EC 3.1.3.7), encoded by BPNT2 or BPNT1. PMID 10224133.
- dimethylglycine + H+ + SAH => SAM + sarcosine in the cytosol. MAR04701 (EC 1.5.8.4), encoded by SARDH or DMGDH.
- H2O + H2S2O3 => 2 H+ + H2S + sulfate in the cytosol. MAR04840 (EC 1.1.1.50), encoded by AKR1C4. Closed in the default model.